2676754.3 (emmamglass/Gardnerella_Pangenome): Inositol phosphate metabolism
Organism: Bifidobacteriaceae bacterium NR002
4 reactions and 1 gene.
The model file names no subsystems; reactions are grouped by the subsystem or pathway that their identifiers have in BiGG, VMH, KEGG or MetaCyc, so a group may be only a fragment of its pathway.
Gene identifiers with a prefix, such as gva:HMPREF0424_0896, appear to be sequence matches in KEGG and can belong to other species.

1. 1D-myo-Inositol 4-phosphate phosphohydrolase (rxn28169_c), EC 3.1.3.25
   Inositol 4-phosphate + H2O → Phosphate + L-Inositol  (cytosol)
   Genes: gva:HMPREF0424_0896

2. CDPdiacylglycerol:myo-inositol 3-phosphatidyltransferase (rxn06046_c), EC 2.7.8.11
   L-Inositol + CDP-diacylglycerol ⇌ 1-Phosphatidyl-myo-inositol + CMP + H+  (cytosol)

3. 1-Phosphatidyl-D-myo-inositol inositolphosphohydrolase (rxn06362_c), EC 3.1.4.3, 4.6.1.13
   H2O + 1-Phosphatidyl-myo-inositol ⇌ H+ + Inositol 1-phosphate + 1,2-Diacyl-sn-glycerol  (cytosol)

4. 1D-myo-Inositol 1-phosphate phosphohydrolase (rxn30897_c), EC 3.1.3.25
   Inositol 1-phosphate + H2O → L-Inositol + Phosphate  (cytosol)
   Genes: gva:HMPREF0424_0896